Metabolic pathways - Mycobacteroides abscessus subsp. massiliense CCUG 48898 = JCM 15300 (part 6 of 8)
KEGG pathway mabl01100
Organism: Mycobacteroides abscessus subsp. massiliense CCUG 48898 = JCM 15300 (Prokaryotes > Bacteria > Actinomycetota > Mycobacteroides)
The steps and any description are KEGG's general ones. This genome's genes are matched to them by orthology.

## Further reactions
8-Amino-7-(carboxyamino)nonanoate <=> Dethiobiotin. 8-Amino-7-(carboxyamino)nonanoate + ATP <=> Dethiobiotin + ADP + Orthophosphate (R12934, EC 6.3.3.3). Catalysed by dethiobiotin synthetase: MMASJCM_2652.
1D-myo-Inositol 3-phosphate <=> myo-Inositol. 1D-myo-Inositol 3-phosphate + H2O <=> myo-Inositol + Orthophosphate (R01187, EC 3.1.3.25). Catalysed by myo-inositol-1(or 4)-monophosphatase: MMASJCM_2631, MMASJCM_3008.
Glycerone <=> Glycerone phosphate. ATP + Glycerone <=> ADP + Glycerone phosphate (R01011, EC 2.7.1.29). Catalysed by triose/dihydroxyacetone kinase / FAD-AMP lyase (cyclizing): MMASJCM_0197.
L-Arginine <=> Agmatine. L-Arginine <=> Agmatine + CO2 (R00566, EC 4.1.1.19). Catalysed by arginine decarboxylase: MMASJCM_2471.
gamma-L-Glutamylputrescine <=> gamma-Glutamyl-gamma-aminobutyraldehyde. gamma-L-Glutamylputrescine + H2O + Oxygen <=> gamma-Glutamyl-gamma-aminobutyraldehyde + Ammonia + Hydrogen peroxide (R07415, EC 1.4.3.-). Catalysed by gamma-glutamylputrescine oxidase: MMASJCM_2232.
2-Oxo-2,3-dihydrofuran-5-acetate <=> 3-Oxoadipate. 2-Oxo-2,3-dihydrofuran-5-acetate + H2O <=> 3-Oxoadipate (R02991, EC 3.1.1.24). Catalysed by 3-oxoadipate enol-lactonase: MMASJCM_0340.
1-Acyl-sn-glycerol 3-phosphate <=> Phosphatidate. Phosphatidate + CoA <=> 1-Acyl-sn-glycerol 3-phosphate + Acyl-CoA (R02241, EC 2.3.1.51). Catalysed by 1-acyl-sn-glycerol-3-phosphate acyltransferase: MMASJCM_1998.
1,2-Diacyl-sn-glycerol <=> Triacylglycerol. Triacylglycerol + CoA <=> 1,2-Diacyl-sn-glycerol + Acyl-CoA (R02251, EC 2.3.1.20). Catalysed by wax synthase / diacylglycerol O-acyltransferase: MMASJCM_0493, MMASJCM_1927, MMASJCM_3573, MMASJCM_4048, MMASJCM_4599; diacylglycerol O-acyltransferase / trehalose O-mycolyltransferase / mycolyltransferase Ag85: MMASJCM_0177, MMASJCM_0178, MMASJCM_0179, MMASJCM_1602.
Monodechloroaminopyrrolnitrin <=> Aminopyrrolnitrin. Monodechloroaminopyrrolnitrin + FADH2 + Cl- + Oxygen + H+ <=> Aminopyrrolnitrin + FAD + 2 H2O (R11106, EC 1.14.19.-). Catalysed by tetracycline 7-halogenase / FADH2 O2-dependent halogenase: MMASJCM_2233.
2,5-Dioxopentanoate <=> 2-Oxoglutarate. 2,5-Dioxopentanoate + NADP+ + H2O <=> 2-Oxoglutarate + NADPH + H+ (R00264, EC 1.2.1.3). Catalysed by aldehyde dehydrogenase (NAD+): MMASJCM_1031, MMASJCM_1245, MMASJCM_4541, MMASJCM_4661.
1-Acylglycerol <=> Glycerol. 1-Acylglycerol + H2O <=> Glycerol + Fatty acid (R01351, EC 3.1.1.23). Catalysed by acylglycerol lipase: MMASJCM_4606.
alpha-D-Glucose 6-phosphate <=> D-Glucose 1-phosphate. D-Glucose 1-phosphate <=> alpha-D-Glucose 6-phosphate (R00959, EC 5.4.2.2). Catalysed by phosphoglucomutase: MMASJCM_3458.
Benzyl alcohol <=> Benzaldehyde. Benzyl alcohol + NAD+ <=> Benzaldehyde + NADH + H+ (R01763, EC 1.1.1.90). Catalysed by aryl-alcohol dehydrogenase: MMASJCM_4453.
L-Arogenate <=> L-Phenylalanine. L-Arogenate <=> L-Phenylalanine + H2O + CO2 (R00691, EC 4.2.1.51). Catalysed by prephenate dehydratase: MMASJCM_0137.
L-Glutamate 5-semialdehyde <=> L-Glutamate. L-Glutamate 5-semialdehyde + NADP+ + H2O <=> L-Glutamate + NADPH + H+ (R13148, EC 1.2.1.88). Catalysed by 1-pyrroline-5-carboxylate dehydrogenase: MMASJCM_1358.
Betaine aldehyde <=> Betaine. Betaine aldehyde + NAD+ + H2O <=> Betaine + NADH + 2 H+ (R02565, EC 1.2.1.8). Catalysed by betaine-aldehyde dehydrogenase: MMASJCM_3327, MMASJCM_4289.
Betaine aldehyde <=> Betaine. Betaine aldehyde + NADP+ + H2O <=> Betaine + NADPH + 2 H+ (R02566, EC 1.2.1.8). Catalysed by betaine-aldehyde dehydrogenase: MMASJCM_3327, MMASJCM_4289.
Nitrite <=> Ammonia. Ammonia + 3 NAD+ + 2 H2O <=> Nitrite + 3 NADH + 3 H+ (R00787, EC 1.7.1.15). Catalysed by nitrite reductase (NADH) large subunit: MMASJCM_3543; nitrite reductase (NADH) small subunit: MMASJCM_3542.
D-Arginine <=> 5-Guanidino-2-oxopentanoate. D-Arginine + Acceptor + H2O <=> 5-Guanidino-2-oxopentanoate + Ammonia + Reduced acceptor (R11018, EC 1.4.99.6). Catalysed by D-arginine dehydrogenase: MMASJCM_4798.
Hexadecanoic acid <=> Palmitoyl-CoA. ATP + Hexadecanoic acid + CoA <=> AMP + Palmitoyl-CoA + Diphosphate (R01280, EC 6.2.1.3). Catalysed by long-chain-fatty-acid---CoA ligase: MMASJCM_1992.
Ubiquinone + NADH + H+ => Ubiquinol + NAD+. Ubiquinone + NADH + H+ + 4 H+ <=> Ubiquinol + NAD+ + 4 H+ (R11945, EC 7.1.1.2). Catalysed by NADH-quinone oxidoreductase subunit E: MMASJCM_2087; NADH-quinone oxidoreductase subunit F: MMASJCM_2088; NADH-quinone oxidoreductase subunit G: MMASJCM_2089; NADH-quinone oxidoreductase subunit H: MMASJCM_2090; NADH-quinone oxidoreductase subunit I: MMASJCM_2091; NADH-quinone oxidoreductase subunit J: MMASJCM_2092; NADH-quinone oxidoreductase subunit K: MMASJCM_2093; NADH-quinone oxidoreductase subunit L: MMASJCM_2094; NADH-quinone oxidoreductase subunit M: MMASJCM_2095; NADH-quinone oxidoreductase subunit N: MMASJCM_2096.
D-Ribose 5-phosphate <=> 5-Phospho-alpha-D-ribose 1-diphosphate. ATP + D-Ribose 5-phosphate <=> AMP + 5-Phospho-alpha-D-ribose 1-diphosphate (R01049, EC 2.7.6.1). Catalysed by ribose-phosphate pyrophosphokinase: MMASJCM_0955, MMASJCM_1157.
D-Ribose 5-phosphate + D-Glyceraldehyde 3-phosphate + L-Glutamine <=> Pyridoxal phosphate. D-Ribose 5-phosphate + D-Glyceraldehyde 3-phosphate + L-Glutamine <=> Pyridoxal phosphate + L-Glutamate + 3 H2O + Orthophosphate (R10089, EC 4.3.3.6). Catalysed by pyridoxal 5'-phosphate synthase pdxS subunit: MMASJCM_2850; pyridoxal 5'-phosphate synthase pdxT subunit: MMASJCM_2848.
2-Oxoadipate <=> Glutaryl-CoA. 2-Oxoadipate + CoA + NAD+ <=> Glutaryl-CoA + CO2 + NADH + H+ (R01933, EC 1.2.1.-). Catalysed by dihydrolipoyl dehydrogenase: MMASJCM_4214.
2-Heptyl-3-hydroxy-quinolone <=> N-Octanoylanthranilate. 2-Heptyl-3-hydroxy-quinolone + Oxygen <=> N-Octanoylanthranilate + CO (R13727, EC 1.13.11.-). Catalysed by 2-heptyl-3-hydroxy-4(1H)-quinolone dioxygenase: MMASJCM_4736.
Malonyl-[acyl-carrier protein] + Hexadecanoyl-[acp] <=> 3-Oxostearoyl-[acp]. Hexadecanoyl-[acp] + Malonyl-[acyl-carrier protein] <=> 3-Oxostearoyl-[acp] + Acyl-carrier protein + CO2 (R07762, EC 2.3.1.179, 2.3.1.-). Catalysed by 3-oxoacyl-[acyl-carrier-protein] synthase II: MMASJCM_2038, MMASJCM_2040; fatty acid synthase, bacteria type: MMASJCM_1531.
3-Oxostearoyl-[acp] <=> (3R)-3-Hydroxyoctadecanoyl-[acyl-carrier protein]. 3-Oxostearoyl-[acp] + NADPH + H+ <=> (3R)-3-Hydroxyoctadecanoyl-[acyl-carrier protein] + NADP+ (R07763, EC 1.1.1.100, 2.3.1.-). Catalysed by 3-oxoacyl-[acyl-carrier protein] reductase: MMASJCM_0775, MMASJCM_0869, MMASJCM_1007, MMASJCM_1237, MMASJCM_2042, MMASJCM_4505; fatty acid synthase, bacteria type: MMASJCM_1531.
(3R)-3-Hydroxyoctadecanoyl-[acyl-carrier protein] <=> (2E)-Octadecenoyl-[acp]. (3R)-3-Hydroxyoctadecanoyl-[acyl-carrier protein] <=> (2E)-Octadecenoyl-[acp] + H2O (R07764, EC 2.3.1.-). Catalysed by fatty acid synthase, bacteria type: MMASJCM_1531.
(2E)-Octadecenoyl-[acp] <=> Octadecanoyl-[acyl-carrier protein]. (2E)-Octadecenoyl-[acp] + NADH + H+ <=> Octadecanoyl-[acyl-carrier protein] + NAD+ (R07765, EC 1.3.1.9, 2.3.1.-). Catalysed by enoyl-[acyl-carrier protein] reductase II: MMASJCM_4084; fatty acid synthase, bacteria type: MMASJCM_1531.
Retinol <=> Retinal. Retinol + NAD+ <=> Retinal + NADH + H+ (R02124, EC 1.1.1.1). Catalysed by S-(hydroxymethyl)glutathione dehydrogenase / alcohol dehydrogenase: MMASJCM_4615; alcohol dehydrogenase, propanol-preferring: MMASJCM_2510, MMASJCM_2895.
CoA <=> Acyl-carrier protein. CoA + Apo-[acyl-carrier protein] <=> Adenosine 3',5'-bisphosphate + Acyl-carrier protein (R01625, EC 2.7.8.7). Catalysed by holo-[acyl-carrier protein] synthase: MMASJCM_1532; enterobactin synthetase component D / holo-[acyl-carrier protein] synthase: MMASJCM_3118.
Acyl-carrier protein <=> Pantetheine 4'-phosphate. Acyl-carrier protein + H2O <=> Pantetheine 4'-phosphate + Apo-[acyl-carrier protein] (R01623, EC 3.1.4.14). Catalysed by [acyl-carrier-protein] phosphodiesterase: MMASJCM_3119.
Pantetheine 4'-phosphate <=> Dephospho-CoA. Dephospho-CoA + H2O <=> Pantetheine 4'-phosphate + AMP (R03036, EC 3.6.1.9). Catalysed by nucleoside triphosphate diphosphatase: MMASJCM_1168.
Hexadecanoyl-[acp] <=> Hexadecenoyl-[acyl-carrier protein]. Hexadecanoyl-[acp] + 2 Reduced ferredoxin + Oxygen + 2 H+ <=> Hexadecenoyl-[acyl-carrier protein] + 2 Oxidized ferredoxin + 2 H2O (R08161, EC 1.14.19.2). Catalysed by acyl-[acyl-carrier protein] desaturase: MMASJCM_0745, MMASJCM_0746, MMASJCM_2108, MMASJCM_2489, MMASJCM_3354, MMASJCM_4465; acyl-[acyl-carrier protein] desaturase: MMASJCM_1264.
Hexadecanoyl-[acp] <=> Palmitoyl-CoA. Hexadecanoyl-[acp] + CoA <=> Palmitoyl-CoA + Acyl-carrier protein (R10700, EC 2.3.1.-). Catalysed by fatty acid synthase, bacteria type: MMASJCM_1531.
Acetoacetyl-CoA <=> Acetoacetate. ATP + Acetoacetate + CoA <=> AMP + Diphosphate + Acetoacetyl-CoA (R01357, EC 6.2.1.16). Catalysed by acetoacetyl-CoA synthetase: MMASJCM_4445.
Acetoacetyl-CoA <=> (S)-3-Hydroxybutanoyl-CoA. (S)-3-Hydroxybutanoyl-CoA + NADP+ <=> Acetoacetyl-CoA + NADPH + H+ (R01976, EC 1.1.1.157). Catalysed by 3-hydroxybutyryl-CoA dehydrogenase: MMASJCM_0751, MMASJCM_4179.
(S)-3-Hydroxybutanoyl-CoA <=> (R)-3-Hydroxybutanoyl-CoA (R03276, EC 5.1.2.3). Catalysed by 3-hydroxyacyl-CoA dehydrogenase / enoyl-CoA hydratase / 3-hydroxybutyryl-CoA epimerase: MMASJCM_0797.
3-Oxopropanoate <=> beta-Alanine. beta-Alanine + 2-Oxoglutarate <=> 3-Oxopropanoate + L-Glutamate (R00908, EC 2.6.1.19, 2.6.1.55). Catalysed by 4-aminobutyrate aminotransferase: MMASJCM_4478; 4-aminobutyrate aminotransferase / (S)-3-amino-2-methylpropionate transaminase / 5-aminovalerate transaminase: MMASJCM_0769, MMASJCM_4293; taurine---2-oxoglutarate transaminase: MMASJCM_1727.
Propanoyl-CoA <=> Propanoyl phosphate. Propanoyl-CoA + Orthophosphate <=> Propanoyl phosphate + CoA (R00921, EC 2.3.1.8). Catalysed by phosphate acetyltransferase: MMASJCM_4312.
Propanoyl-CoA <=> 2-Methylacetoacetyl-CoA. Propanoyl-CoA + Acetyl-CoA <=> CoA + 2-Methylacetoacetyl-CoA (R00927, EC 2.3.1.16). Catalysed by acetyl-CoA acyltransferase: MMASJCM_0370, MMASJCM_0439, MMASJCM_0589, MMASJCM_0602, MMASJCM_0916, MMASJCM_1036, MMASJCM_1782, MMASJCM_3463.
Propanoyl-CoA <=> Enzyme N6-(S-propyldihydrolipoyl)lysine. Propanoyl-CoA + Enzyme N6-(dihydrolipoyl)lysine <=> CoA + Enzyme N6-(S-propyldihydrolipoyl)lysine (R10998, EC 2.3.1.168). Catalysed by 2-oxoisovalerate dehydrogenase E2 component (dihydrolipoyl transacylase): MMASJCM_4910.
2,5-Dichloro-4-oxohex-2-enedioate <=> 2,5-Dichloro-carboxymethylenebut-2-en-4-olide. 2,5-Dichloro-carboxymethylenebut-2-en-4-olide + H2O <=> 2,5-Dichloro-4-oxohex-2-enedioate (R06835, EC 3.1.1.45). Catalysed by carboxymethylenebutenolidase: MMASJCM_3630.
L-Glutamate <=> L-Glutamine. L-Glutamine + H2O <=> L-Glutamate + Ammonia (R00256, EC 3.5.1.2, 6.3.5.5). Catalysed by carbamoyl-phosphate synthase large subunit: MMASJCM_2786; carbamoyl-phosphate synthase small subunit: MMASJCM_2787; phosphoribosylformylglycinamidine synthase subunit PurQ / glutaminase: MMASJCM_0690.
L-Glutamate <=> D-Glutamate (R00260, EC 5.1.1.3). Catalysed by glutamate racemase: MMASJCM_1501.
2-Oxoglutarate <=> L-Glutamate. 2 L-Glutamate + NADP+ <=> L-Glutamine + 2-Oxoglutarate + NADPH + H+ (R00114, EC 1.4.1.13). Catalysed by glutamate synthase (NADPH) large chain: MMASJCM_0094, MMASJCM_2433; glutamate synthase (NADPH) small chain: MMASJCM_0095.
L-Glutamate <=> (S)-1-Pyrroline-5-carboxylate. (S)-1-Pyrroline-5-carboxylate + NAD+ + 2 H2O <=> L-Glutamate + NADH + H+ (R00707, EC 1.2.1.88). Catalysed by 1-pyrroline-5-carboxylate dehydrogenase: MMASJCM_1358.
2-Oxoglutarate <=> L-Glutamate. L-Glutamate + NAD+ + H2O <=> 2-Oxoglutarate + Ammonia + NADH + H+ (R00243, EC 1.4.1.2). Catalysed by glutamate dehydrogenase: MMASJCM_1582.
L-erythro-4-Hydroxyglutamate <=> L-1-Pyrroline-3-hydroxy-5-carboxylate. L-1-Pyrroline-3-hydroxy-5-carboxylate + NAD+ + 2 H2O <=> L-erythro-4-Hydroxyglutamate + NADH + H+ (R04444, EC 1.2.1.88). Catalysed by 1-pyrroline-5-carboxylate dehydrogenase: MMASJCM_1358.
L-erythro-4-Hydroxyglutamate <=> L-1-Pyrroline-3-hydroxy-5-carboxylate. L-1-Pyrroline-3-hydroxy-5-carboxylate + NADP+ + 2 H2O <=> L-erythro-4-Hydroxyglutamate + NADPH + H+ (R04445, EC 1.2.1.88). Catalysed by 1-pyrroline-5-carboxylate dehydrogenase: MMASJCM_1358.
L-erythro-4-Hydroxyglutamate <=> L-4-Hydroxyglutamate semialdehyde. L-erythro-4-Hydroxyglutamate + NADH + H+ <=> L-4-Hydroxyglutamate semialdehyde + NAD+ + H2O (R05051, EC 1.2.1.88). Catalysed by 1-pyrroline-5-carboxylate dehydrogenase: MMASJCM_1358.
Glyoxylate <=> Glycolate. Glycolate + Acceptor <=> Glyoxylate + Reduced acceptor (R00476, EC 1.1.99.14). Catalysed by glycolate dehydrogenase FAD-linked subunit: MMASJCM_1425.
(S)-Lactate <=> Acetate. (S)-Lactate + Oxygen <=> Acetate + CO2 + H2O (R00319, EC 1.13.12.4). Catalysed by lactate 2-monooxygenase: MMASJCM_2075.
Acetate <=> Acetyl adenylate. ATP + Acetate <=> Diphosphate + Acetyl adenylate (R00316, EC 6.2.1.1). Catalysed by acetyl-CoA synthetase: MMASJCM_0418.
Acetyl adenylate <=> Acetyl-CoA. Acetyl adenylate + CoA <=> AMP + Acetyl-CoA (R00236, EC 6.2.1.1). Catalysed by acetyl-CoA synthetase: MMASJCM_0418.
Acetaldehyde <=> Acetate. Acetaldehyde + NAD+ + H2O <=> Acetate + NADH + H+ (R00710, EC 1.2.1.3). Catalysed by aldehyde dehydrogenase (NAD+): MMASJCM_1031, MMASJCM_1245, MMASJCM_4541, MMASJCM_4661.
Acetaldehyde <=> Acetate. Acetaldehyde + NADP+ + H2O <=> Acetate + NADPH + H+ (R00711, EC 1.2.1.-). Catalysed by aldehyde dehydrogenase: MMASJCM_0889, MMASJCM_2751.
(R)-Lactate <=> Methylglyoxal. (R)-Lactate <=> Methylglyoxal + H2O (R09796, EC 4.2.1.130). Catalysed by D-lactate dehydratase / protein deglycase: MMASJCM_1942.
Pyruvate <=> L-Cysteine. L-Cysteine + H2O <=> Hydrogen sulfide + Pyruvate + Ammonia (R00782, EC 4.4.1.1). Catalysed by cystathionine gamma-lyase: MMASJCM_3294.
L-Cystine <=> Thiocysteine. L-Cystine + H2O <=> Pyruvate + Ammonia + Thiocysteine (R02408, EC 4.4.1.1). Catalysed by cystathionine gamma-lyase: MMASJCM_3294.
D-Alanine <=> D-Alanyl-D-alanine. ATP + 2 D-Alanine <=> ADP + Orthophosphate + D-Alanyl-D-alanine (R01150, EC 6.3.2.4). Catalysed by D-alanine-D-alanine ligase: MMASJCM_3293.
Pyruvate <=> Mercaptopyruvate. Mercaptopyruvate + Thioredoxin <=> Hydrogen sulfide + Pyruvate + Thioredoxin disulfide (R03105, EC 2.8.1.2). Catalysed by thiosulfate/3-mercaptopyruvate sulfurtransferase: MMASJCM_0074, MMASJCM_0731, MMASJCM_3640.
Pyruvate <=> Acetate. Pyruvate + Ubiquinone + H2O <=> Acetate + Ubiquinol + CO2 (R03145, EC 1.2.5.1). Catalysed by pyruvate dehydrogenase (quinone): MMASJCM_0139.
L-Cysteine + [Enzyme]-cysteine <=> [Enzyme]-S-sulfanylcysteine. [Enzyme]-cysteine + L-Cysteine <=> [Enzyme]-S-sulfanylcysteine + L-Alanine (R07460, EC 2.8.1.7). Catalysed by cysteine desulfurase: MMASJCM_3357, MMASJCM_4729.
3-Sulfino-L-alanine <=> Hypotaurine. 3-Sulfino-L-alanine <=> Hypotaurine + CO2 (R02466, EC 4.1.1.15). Catalysed by glutamate decarboxylase: MMASJCM_3753.
Taurine <=> L-Cysteate. L-Cysteate <=> Taurine + CO2 (R01682, EC 4.1.1.15). Catalysed by glutamate decarboxylase: MMASJCM_3753.
Taurine <=> Sulfoacetaldehyde. Taurine + 2-Oxoglutarate <=> Sulfoacetaldehyde + L-Glutamate (R01684, EC 2.6.1.55). Catalysed by taurine---2-oxoglutarate transaminase: MMASJCM_1727.
Phosphoenolpyruvate <=> Pyruvate. Nucleoside triphosphate + Pyruvate <=> NDP + Phosphoenolpyruvate (R02320, EC 2.7.1.40). Catalysed by pyruvate kinase: MMASJCM_2615.
Phosphoenolpyruvate <=> Enolpyruvoyl-2-diphospho-5'-guanosine. Phosphoenolpyruvate + GTP <=> Enolpyruvoyl-2-diphospho-5'-guanosine + Diphosphate (R12646, EC 2.7.7.105). Catalysed by 2-phospho-L-lactate/phosphoenolpyruvate guanylyltransferase: MMASJCM_3296.
Enolpyruvoyl-2-diphospho-5'-guanosine <=> Dehydro coenzyme F420-0. Enolpyruvoyl-2-diphospho-5'-guanosine + 7,8-Didemethyl-8-hydroxy-5-deazariboflavin <=> GMP + Dehydro coenzyme F420-0 (R12648, EC 2.7.8.28). Catalysed by LPPG:FO 2-phospho-L-lactate transferase: MMASJCM_3604.
Dehydro coenzyme F420-0 <=> Coenzyme F420-0. Coenzyme F420-0 + FMN <=> Dehydro coenzyme F420-0 + Reduced FMN (R12720, EC 1.3.8.17). Catalysed by dehydro coenzyme F420 reductase / coenzyme F420-0:L-glutamate ligase / coenzyme F420-1:gamma-L-glutamate ligase: MMASJCM_3605.
Oxaloacetate <=> L-Aspartate. L-Aspartate + H2O + Oxygen <=> Oxaloacetate + Ammonia + Hydrogen peroxide (R00357, EC 1.4.3.16). Catalysed by L-aspartate oxidase: MMASJCM_2639.
2-Oxoglutarate <=> Succinyl-CoA. 2-Oxoglutarate + CoA + NAD+ <=> Succinyl-CoA + CO2 + NADH + H+ (R08549, EC 1.2.1.105). Catalysed by dihydrolipoyl dehydrogenase: MMASJCM_4214; multifunctional 2-oxoglutarate metabolism enzyme: MMASJCM_1413.
D-Glutamate <=> D-Glutamine. D-Glutamine + H2O <=> D-Glutamate + Ammonia (R01579, EC 3.5.1.2). Catalysed by phosphoribosylformylglycinamidine synthase subunit PurQ / glutaminase: MMASJCM_0690.
Lanosterol <=> 4,4-Dimethyl-5alpha-cholesta-8,14,24-trien-3beta-ol. Lanosterol + 6 Reduced ferredoxin + 6 H+ + 3 Oxygen <=> 4,4-Dimethyl-5alpha-cholesta-8,14,24-trien-3beta-ol + Formate + 6 Oxidized ferredoxin + 4 H2O (R12323, EC 1.14.15.36). Catalysed by sterol 14alpha-demethylase: MMASJCM_1241.
2-Methylpropanoyl-CoA <=> 2-Methylprop-2-enoyl-CoA. 2-Methylpropanoyl-CoA + Acceptor <=> 2-Methylprop-2-enoyl-CoA + Reduced acceptor (R02661, EC 1.3.8.5, 1.3.8.7). Catalysed by acyl-CoA dehydrogenase: MMASJCM_0254, MMASJCM_0320, MMASJCM_1097, MMASJCM_1781, MMASJCM_3503, MMASJCM_3509, MMASJCM_3634, MMASJCM_4905; short-chain 2-methylacyl-CoA dehydrogenase: MMASJCM_4593.
2-Methylprop-2-enoyl-CoA <=> (S)-3-Hydroxyisobutyryl-CoA. 2-Methylprop-2-enoyl-CoA + H2O <=> (S)-3-Hydroxyisobutyryl-CoA (R04224, EC 4.2.1.17). Catalysed by enoyl-CoA hydratase: MMASJCM_1211, MMASJCM_2701, MMASJCM_3382; 3-hydroxyacyl-CoA dehydrogenase / enoyl-CoA hydratase / 3-hydroxybutyryl-CoA epimerase: MMASJCM_0797.
(S)-3-Hydroxyisobutyrate <=> (S)-Methylmalonate semialdehyde. (S)-3-Hydroxyisobutyrate + NAD+ <=> (S)-Methylmalonate semialdehyde + NADH + H+ (R05066, EC 1.1.1.31). Catalysed by 3-hydroxyisobutyrate dehydrogenase: MMASJCM_1212, MMASJCM_4543.
(S)-Methylmalonate semialdehyde <=> Propanoyl-CoA. (S)-Methylmalonate semialdehyde + CoA + NAD+ <=> Propanoyl-CoA + CO2 + NADH + H+ (R00935, EC 1.2.1.27). Catalysed by malonate-semialdehyde dehydrogenase (acetylating) / methylmalonate-semialdehyde dehydrogenase: MMASJCM_1215.
(S)-Methylmalonate semialdehyde <=> Methylmalonate. (S)-Methylmalonate semialdehyde + NAD+ + H2O <=> Methylmalonate + NADH + H+ (R03869, EC 1.2.1.3). Catalysed by aldehyde dehydrogenase (NAD+): MMASJCM_1031, MMASJCM_1245, MMASJCM_4541, MMASJCM_4661.
(S)-Methylmalonate semialdehyde <=> L-3-Aminoisobutanoate. L-3-Aminoisobutanoate + 2-Oxoglutarate <=> (S)-Methylmalonate semialdehyde + L-Glutamate (R04188, EC 2.6.1.22). Catalysed by 4-aminobutyrate aminotransferase / (S)-3-amino-2-methylpropionate transaminase / 5-aminovalerate transaminase: MMASJCM_0769, MMASJCM_4293.
2-Methylpropanoyl-CoA <=> [Dihydrolipoyllysine-residue (2-methylpropanoyl)transferase] S-(2-methylpropanoyl)dihydrolipoyllysine. 2-Methylpropanoyl-CoA + Enzyme N6-(dihydrolipoyl)lysine <=> CoA + [Dihydrolipoyllysine-residue (2-methylpropanoyl)transferase] S-(2-methylpropanoyl)dihydrolipoyllysine (R02662, EC 2.3.1.168). Catalysed by 2-oxoisovalerate dehydrogenase E2 component (dihydrolipoyl transacylase): MMASJCM_4910.
2-Phenylacetamide <=> Phenylacetic acid. 2-Phenylacetamide + H2O <=> Phenylacetic acid + Ammonia (R02540, EC 3.5.1.4). Catalysed by amidase: MMASJCM_0714, MMASJCM_2132, MMASJCM_4698.
L-Phenylalanine <=> 2-Phenylacetamide. L-Phenylalanine + Oxygen <=> 2-Phenylacetamide + CO2 (R00698, EC 1.11.1.21). Catalysed by catalase-peroxidase: MMASJCM_2417.
Mandelonitrile <=> Prunasin. Prunasin + H2O <=> Mandelonitrile + D-Glucose (R02558, EC 3.2.1.21). Catalysed by beta-glucosidase: MMASJCM_3197.
Prunasin <=> Amygdalin. Prunasin + D-Glucose <=> Amygdalin + H2O (R02985, EC 3.2.1.21). Catalysed by beta-glucosidase: MMASJCM_3197.
Quercetin <=> Isoquercitrin. Isoquercitrin + H2O <=> Quercetin + beta-D-Glucose (R13065, EC 3.2.1.21). Catalysed by beta-glucosidase: MMASJCM_3197.
4-Coumaryl alcohol <=> p-Hydroxyphenyl lignin (R04007, EC 1.11.1.21). Catalysed by catalase-peroxidase: MMASJCM_2417.
Coniferyl alcohol <=> Guaiacyl lignin (R02596, EC 1.11.1.21). Catalysed by catalase-peroxidase: MMASJCM_2417.
Sinapyl alcohol <=> Syringyl lignin (R03919, EC 1.11.1.21). Catalysed by catalase-peroxidase: MMASJCM_2417.
Itaconate <=> Itaconyl-CoA. ATP + Itaconate + CoA <=> ADP + Orthophosphate + Itaconyl-CoA (R02404, EC 6.2.1.5). Catalysed by succinyl-CoA synthetase alpha subunit: MMASJCM_1081; succinyl-CoA synthetase beta subunit: MMASJCM_1080.
D-Fructose 6-phosphate <=> D-Fructose 1,6-bisphosphate. Diphosphate + D-Fructose 6-phosphate <=> Orthophosphate + D-Fructose 1,6-bisphosphate (R00764, EC 2.7.1.90). Catalysed by ATP-dependent phosphofructokinase / diphosphate-dependent phosphofructokinase: MMASJCM_3334.
GTP <=> GMP. GTP + H2O <=> GMP + Diphosphate (R00426, EC 3.6.1.9). Catalysed by nucleoside triphosphate diphosphatase: MMASJCM_1168.
GTP <=> Guanosine 3'-diphosphate 5'-triphosphate. ATP + GTP <=> AMP + Guanosine 3'-diphosphate 5'-triphosphate (R00429, EC 2.7.6.5). Catalysed by GTP diphosphokinase / guanosine-3',5'-bis(diphosphate) 3'-diphosphatase: MMASJCM_2835.
Guanosine 3'-diphosphate 5'-triphosphate <=> Guanosine 3',5'-bis(diphosphate). Guanosine 3'-diphosphate 5'-triphosphate + H2O <=> Guanosine 3',5'-bis(diphosphate) + Orthophosphate (R03409, EC 3.6.1.11, 3.6.1.40). Catalysed by exopolyphosphatase / guanosine-5'-triphosphate,3'-diphosphate pyrophosphatase: MMASJCM_1178, MMASJCM_4096.
Guanosine 3',5'-bis(diphosphate) <=> GDP. Guanosine 3',5'-bis(diphosphate) + H2O <=> GDP + Diphosphate (R00336, EC 3.1.7.2). Catalysed by GTP diphosphokinase / guanosine-3',5'-bis(diphosphate) 3'-diphosphatase: MMASJCM_2835.
GDP <=> GTP. GTP + Pyruvate <=> GDP + Phosphoenolpyruvate (R00430, EC 2.7.1.40). Catalysed by pyruvate kinase: MMASJCM_2615.
GTP <=> 3',5'-Cyclic GMP. GTP <=> 3',5'-Cyclic GMP + Diphosphate (R00434, EC 4.6.1.1). Catalysed by adenylate cyclase: MMASJCM_0477, MMASJCM_4578, MMASJCM_4831.
Guanosine <=> Guanine. Guanosine + H2O <=> Guanine + D-Ribose (R01677, EC 3.2.2.1). Catalysed by purine nucleosidase: MMASJCM_3711.
Guanine <=> GMP. GMP + Diphosphate <=> Guanine + 5-Phospho-alpha-D-ribose 1-diphosphate (R01229, EC 2.4.2.8). Catalysed by hypoxanthine phosphoribosyltransferase: MMASJCM_0510.
Xanthosine <=> Xanthine. Xanthosine + H2O <=> Xanthine + D-Ribose (R02143, EC 3.2.2.1). Catalysed by purine nucleosidase: MMASJCM_3711.
Xanthine <=> Xanthosine 5'-phosphate. Xanthosine 5'-phosphate + Diphosphate <=> Xanthine + 5-Phospho-alpha-D-ribose 1-diphosphate (R02142, EC 2.4.2.8). Catalysed by hypoxanthine phosphoribosyltransferase: MMASJCM_0510.
Xanthosine <=> Xanthine. Xanthosine + Orthophosphate <=> Xanthine + alpha-D-Ribose 1-phosphate (R02297, EC 2.4.2.1). Catalysed by purine-nucleoside phosphorylase: MMASJCM_3661.
dGTP <=> dGMP. dGTP + H2O <=> dGMP + Diphosphate (R01855, EC 3.6.1.-). Catalysed by XTP/dITP diphosphohydrolase: MMASJCM_1504.
dGTP <=> Deoxyguanosine. dGTP + H2O <=> Deoxyguanosine + Triphosphate (R01856, EC 3.1.5.1). Catalysed by dGTPase: MMASJCM_1731.
Deoxyguanosine <=> Guanine. Deoxyguanosine + Orthophosphate <=> Guanine + 2-Deoxy-D-ribose 1-phosphate (R01969, EC 2.4.2.1). Catalysed by purine-nucleoside phosphorylase: MMASJCM_3661.
Dihydrofolate <=> Folate. Dihydrofolate + NAD+ <=> Folate + NADH + H+ (R02235, EC 1.5.1.3). Catalysed by dihydrofolate reductase: MMASJCM_3094.
Folate <=> Tetrahydrofolate. Tetrahydrofolate + 2 NAD+ <=> Folate + 2 NADH + 2 H+ (R00937, EC 1.5.1.3). Catalysed by dihydrofolate reductase: MMASJCM_3094.
Tetrahydrofolate <=> 10-Formyltetrahydrofolate. 10-Formyltetrahydrofolate + H2O <=> Formate + Tetrahydrofolate (R00944, EC 3.5.1.10). Catalysed by formyltetrahydrofolate deformylase: MMASJCM_1332.
Folinic acid <=> 5,10-Methenyltetrahydrofolate. ATP + Folinic acid + H+ <=> ADP + Orthophosphate + 5,10-Methenyltetrahydrofolate (R02301, EC 6.3.3.2). Catalysed by 5-formyltetrahydrofolate cyclo-ligase: MMASJCM_1112.
Tetrahydrofolate <=> 10-Formyltetrahydrofolate. L-Methionyl-tRNA + 10-Formyltetrahydrofolate <=> Tetrahydrofolate + N-Formylmethionyl-tRNA (R03940, EC 2.1.2.9). Catalysed by methionyl-tRNA formyltransferase: MMASJCM_2770.
Tetrahydrofolate <=> 5,10-Methenyltetrahydrofolate. 5'-Phosphoribosylglycinamide + 5,10-Methenyltetrahydrofolate + H2O <=> 5'-Phosphoribosyl-N-formylglycinamide + Tetrahydrofolate (R04326, EC 2.1.2.2). Catalysed by phosphoribosylglycinamide formyltransferase 1: MMASJCM_1087.
Folate <=> Tetrahydrofolate. Tetrahydrofolate + 2 NADP+ <=> Folate + 2 NADPH + 2 H+ (R00940, EC 1.5.1.3). Catalysed by dihydrofolate reductase: MMASJCM_3094.
Dihydrofolate <=> Folate. Dihydrofolate + NADP+ <=> Folate + NADPH + H+ (R02236, EC 1.5.1.3). Catalysed by dihydrofolate reductase: MMASJCM_3094.
L-Methionine <=> Methanethiol. O-Acetyl-L-homoserine + Methanethiol <=> L-Methionine + Acetate (R00651, EC 2.5.1.49). Catalysed by O-acetylhomoserine (thiol)-lyase: MMASJCM_3688.
Thiosulfate <=> Sulfite. Thiosulfate + Cyanide ion <=> Sulfite + Thiocyanate (R01931, EC 2.8.1.1). Catalysed by thiosulfate/3-mercaptopyruvate sulfurtransferase: MMASJCM_0074, MMASJCM_0731, MMASJCM_3640.
Adenylyl sulfate <=> P1,P4-Bis(5'-adenosyl)tetraphosphate. Adenylyl sulfate + ATP <=> Sulfate + P1,P4-Bis(5'-adenosyl)tetraphosphate (R01618, EC 2.7.7.53). Catalysed by ATP adenylyltransferase: MMASJCM_2855.
AMP <=> Adenosine. ATP + Adenosine <=> ADP + AMP (R00185, EC 2.7.1.20). Catalysed by adenosine kinase: MMASJCM_1973.
Adenosine <=> Adenine. Adenosine + H2O <=> Adenine + D-Ribose (R01245, EC 3.2.2.1). Catalysed by purine nucleosidase: MMASJCM_3711.
Adenosine <=> Adenine. Adenosine + Orthophosphate <=> Adenine + alpha-D-Ribose 1-phosphate (R01561, EC 2.4.2.1). Catalysed by purine-nucleoside phosphorylase: MMASJCM_3661; purine-nucleoside/S-methyl-5'-thioadenosine phosphorylase / adenosine deaminase: MMASJCM_2024.
AMP <=> Adenine. AMP + Diphosphate <=> Adenine + 5-Phospho-alpha-D-ribose 1-diphosphate (R00190, EC 2.4.2.7). Catalysed by adenine phosphoribosyltransferase: MMASJCM_2836.
P1,P4-Bis(5'-adenosyl)tetraphosphate <=> ADP. ADP + ATP <=> Orthophosphate + P1,P4-Bis(5'-adenosyl)tetraphosphate (R00126, EC 2.7.7.53). Catalysed by ATP adenylyltransferase: MMASJCM_2855.
ATP <=> AMP. ATP + H2O <=> AMP + Diphosphate (R00087, EC 3.6.1.9). Catalysed by nucleoside triphosphate diphosphatase: MMASJCM_1168.
ATP <=> 3',5'-Cyclic AMP. ATP <=> 3',5'-Cyclic AMP + Diphosphate (R00089, EC 4.6.1.1). Catalysed by adenylate cyclase: MMASJCM_0477, MMASJCM_4578, MMASJCM_4831.
dATP <=> dADP. dATP + Pyruvate <=> dADP + Phosphoenolpyruvate (R01138, EC 2.7.1.40). Catalysed by pyruvate kinase: MMASJCM_2615.
dADP <=> dAMP. ATP + dAMP <=> ADP + dADP (R01547, EC 2.7.4.3). Catalysed by adenylate kinase: MMASJCM_3798.
Deoxyadenosine <=> Deoxyinosine. Deoxyadenosine + H2O <=> Deoxyinosine + Ammonia (R02556, EC 3.5.4.4). Catalysed by adenosine deaminase: MMASJCM_3671.
Deoxyadenosine <=> Adenine. Deoxyadenosine + Orthophosphate <=> Adenine + 2-Deoxy-D-ribose 1-phosphate (R02557, EC 2.4.2.1). Catalysed by purine-nucleoside phosphorylase: MMASJCM_3661.
Dimethyl sulfone <=> Methanesulfonic acid. Dimethyl sulfone + 2 Reduced FMN + 2 Oxygen <=> Methanesulfonic acid + Formaldehyde + 2 FMN + 2 H2O (R10203, EC 1.14.14.35). Catalysed by dimethylsulfone monooxygenase: MMASJCM_1084.
Methanesulfonic acid <=> Sulfite. Methanesulfonic acid + Reduced FMN + Oxygen <=> FMN + Sulfite + H2O + Formaldehyde (R10206, EC 1.14.14.34, 1.14.14.5). Catalysed by alkanesulfonate monooxygenase: MMASJCM_2172.
Cob(I)yrinate a,c diamide <=> Adenosyl cobyrinate a,c diamide. Cob(I)yrinate a,c diamide + ATP <=> Adenosyl cobyrinate a,c diamide + Triphosphate (R05220, EC 2.5.1.17). Catalysed by cob(I)alamin adenosyltransferase: MMASJCM_1475; cob(I)alamin adenosyltransferase: MMASJCM_3160.
1-(5'-Phosphoribosyl)-5-amino-4-imidazolecarboxamide <=> 5-Amino-4-imidazolecarboxyamide. 1-(5'-Phosphoribosyl)-5-amino-4-imidazolecarboxamide + Diphosphate <=> 5-Amino-4-imidazolecarboxyamide + 5-Phospho-alpha-D-ribose 1-diphosphate (R04378, EC 2.4.2.7). Catalysed by adenine phosphoribosyltransferase: MMASJCM_2836.
Inosine <=> Hypoxanthine. Inosine + H2O <=> Hypoxanthine + D-Ribose (R01770, EC 3.2.2.1). Catalysed by purine nucleosidase: MMASJCM_3711.
Hypoxanthine <=> Deoxyinosine. Deoxyinosine + Orthophosphate <=> Hypoxanthine + 2-Deoxy-D-ribose 1-phosphate (R02748, EC 2.4.2.1). Catalysed by purine-nucleoside phosphorylase: MMASJCM_3661.
IMP <=> Hypoxanthine. IMP + Diphosphate <=> Hypoxanthine + 5-Phospho-alpha-D-ribose 1-diphosphate (R01132, EC 2.4.2.8). Catalysed by hypoxanthine phosphoribosyltransferase: MMASJCM_0510.
IMP <=> GMP. IMP + Ammonia + NADP+ <=> GMP + NADPH + H+ (R01134, EC 1.7.1.7). Catalysed by GMP reductase: MMASJCM_2352.
Dimethylallyl diphosphate <=> tRNA containing 6-isopentenyladenosine. Dimethylallyl diphosphate + tRNA adenine <=> Diphosphate + tRNA containing 6-isopentenyladenosine (R01122, EC 2.5.1.75). Catalysed by tRNA dimethylallyltransferase: MMASJCM_3049.
3-Methyl-2-oxobutanoic acid <=> L-Valine. L-Valine + Pyruvate <=> 3-Methyl-2-oxobutanoic acid + L-Alanine (R01215, EC 2.6.1.66). Catalysed by alanine-synthesizing transaminase: MMASJCM_4398.
3-Methyl-2-oxobutanoic acid <=> [Dihydrolipoyllysine-residue (2-methylpropanoyl)transferase] S-(2-methylpropanoyl)dihydrolipoyllysine. 3-Methyl-2-oxobutanoic acid + Enzyme N6-(lipoyl)lysine <=> [Dihydrolipoyllysine-residue (2-methylpropanoyl)transferase] S-(2-methylpropanoyl)dihydrolipoyllysine + CO2 (R01701, EC 1.2.4.4). Catalysed by 2-oxoisovalerate dehydrogenase E1 component subunit alpha: MMASJCM_4912; 2-oxoisovalerate dehydrogenase E1 component subunit beta: MMASJCM_4911.
2-Oxobutanoate <=> 2-(alpha-Hydroxypropyl)thiamine diphosphate. 2-Oxobutanoate + Thiamin diphosphate <=> 2-(alpha-Hydroxypropyl)thiamine diphosphate + CO2 (R10996, EC 1.2.4.4). Catalysed by 2-oxoisovalerate dehydrogenase E1 component subunit alpha: MMASJCM_4912; 2-oxoisovalerate dehydrogenase E1 component subunit beta: MMASJCM_4911.
